Folate metabolism in Streptococcus agalactiae BSU253
Subsystem of AGORA2 Streptococcus agalactiae BSU253, a genome-scale metabolic model of Streptococcus agalactiae BSU253, version 2.01. It holds 29 reactions and 29 genes.

reaction | equation | compartment | EC | gene rule | PMID
4-amino-4-deoxychorismate synthase | chorismate + L-glutamine → 4-amino-4-deoxychorismate + L-glutamate | cytosol | 2.6.1.85 | 1105281.3.1688_22.peg or 1105281.3.561_21.peg | -
4-aminobenzoate synthase | 4-amino-4-deoxychorismate → 4-Aminobenzoate + proton + Pyruvate | cytosol | 4.1.3.38 | 1105281.3.1688_22.peg | -
dihydropteroate synthase | 2-Amino-4-hydroxy-6-hydroxymethyl-7,8-dihydropteridine + 4-Aminobenzoate → Dihydropteroate + Water | cytosol | 2.5.1.15 | (WP_000690163.1 or SAG0098_RS112525) or WP_017646816.1 | -
dihydrofolate synthase | ATP + Dihydropteroate + L-glutamate → ADP + 7,8-Dihydrofolate + proton + hydrogenphosphate | cytosol | 6.3.2.12 | 1105281.3.1369_11_19.peg | -
dihydrofolate reductase | 7,8-Dihydrofolate + Nicotinamide adenine dinucleotide phosphate ⇌ Folate + Nicotinamide adenine dinucleotide phosphate - reduced | cytosol | 1.5.1.3 | SAG0098_RS116040 or WP_000358407.1 or QOR44_RS06445 [WP_000166043.1] | -
Dihydrofolate Reductase | 7,8-Dihydrofolate + proton + Nicotinamide adenine dinucleotide phosphate - reduced ⇌ Nicotinamide adenine dinucleotide phosphate + 5,6,7,8-Tetrahydrofolate | cytosol | 1.5.1.3 | 1105281.3.622_12.peg | -
5-Formyltetrahydrofolate:L-glutamate N-formiminotransferase | 5-formyltetrahydrofolate(2-) + L-glutamate ⇌ proton + N-Formyl-L-glutamate + 5,6,7,8-Tetrahydrofolate | cytosol | - | SAG0098_RS117420 or fmt [WP_000163893.1] | -
TetrahydrofolateL-glutamate gamma-ligase (ADP-forming) | ATP + L-glutamate + 5,6,7,8-Tetrahydrofolate → ADP + proton + hydrogenphosphate + Tetrahydrofolyl-[Glu](2) | cytosol | 6.3.2.17 | 1105281.3.1369_11_19.peg | -
Formate-Tetrahydrofolate Ligase | ATP + Formate + 5,6,7,8-Tetrahydrofolate → 10-Formyltetrahydrofolate + ADP + hydrogenphosphate | cytosol | 6.3.2.17 | SAG0098_RS112810 or WP_000845307.1 | -
Folylpolyglutamate Synthetase (10Fthf) | 10-Formyltetrahydrofolate + ATP + 4 L-glutamate → 10-formyltetrahydrofolate-[Glu](5) + ADP + 3 Water + proton + hydrogenphosphate | cytosol | 6.3.2.17 | SAG0098_RS112515 and (SAG0098_RS112515 or WP_000222112.1) | -
Methenyltetrahydrofolate Cyclohydrolase | Water + 5,10-Methenyltetrahydrofolate ⇌ 10-Formyltetrahydrofolate + proton | cytosol | 3.5.4.9 | (SAG0098_RS112810 or WP_000845307.1) or (SAG0098_RS116470 and SAG0098_RS116470) | -
Glutamate formiminotransferase (EC 2.1.2.5) @ Glutamate formyltransferase | 5-Formiminotetrahydrofolate + L-glutamate ⇌ N-Formimidoyl-L-glutamate + proton + 5,6,7,8-Tetrahydrofolate | cytosol | 2.1.2.5 | fmt [WP_000163893.1] or SAG0098_RS117420 | -
Glycine Cleavage System | Glycine + Nicotinamide adenine dinucleotide + 5,6,7,8-Tetrahydrofolate → Carbon dioxide + 5,10-Methylenetetrahydrofolate + Nicotinamide adenine dinucleotide - reduced + Ammonium | cytosol | 2.1.2.10 | SAG0098_RS112185 or WP_000686116.1 | -
methylenetetrahydrofolate reductase NADPH2 | 5-Methyltetrahydrofolate + Nicotinamide adenine dinucleotide phosphate ⇌ 2 proton + 5,10-Methylenetetrahydrofolate + Nicotinamide adenine dinucleotide phosphate - reduced | cytosol | 1.5.1.20 | SAG0098_RS115380 | -
Methylenetetrahydrofolate Dehydrogenase (NADP) | 5,10-Methylenetetrahydrofolate + Nicotinamide adenine dinucleotide phosphate ⇌ 5,10-Methenyltetrahydrofolate + Nicotinamide adenine dinucleotide phosphate - reduced | cytosol | 1.5.1.5 | SAG0098_RS116470 and SAG0098_RS116470 | -
aminomethyltransferase | 5-formyltetrahydrofolate(2-) + proton ⇌ Water + 5,10-Methenyltetrahydrofolate | cytosol | - | WP_000686116.1 or SAG0098_RS112185 | -
rxn03005 | N2-Formyl-N1-(5-phospho-D-ribosyl)glycinamide + 2 proton + 5,6,7,8-Tetrahydrofolate ⇌ N1-(5-Phospho-D-ribosyl)glycinamide + Water + 5,10-Methenyltetrahydrofolate | cytosol | - | SAG0098_RS112185 or WP_000686116.1 | -
dihydropteroate synthase | 2-Amino-4-hydroxy-6-hydroxymethyl-7,8-dihydropteridine diphosphate + 4-Aminobenzoate → Dihydropteroate + Diphosphate | cytosol | 2.5.1.15 | 1105281.3.1367.peg | -
alkaline phosphatase (Dihydroneopterin) | 7,8-dihydroneopterin 3-triphosphate(4-) + 3 Water → Dihydroneopterin + 2 proton + 3 hydrogenphosphate | cytosol | 3.1.3.1 | QOR44_RS06790 [WP_000721261.1] | -
dihydroneopterin aldolase | Dihydroneopterin → 2-Amino-4-hydroxy-6-hydroxymethyl-7,8-dihydropteridine + glycolaldehyde | cytosol | 4.1.2.25 | 1105281.3.1366_7.peg | -
2-amino-4-hydroxy-6-hydroxymethyldihydropteridine diphosphokinase | 2-Amino-4-hydroxy-6-hydroxymethyl-7,8-dihydropteridine + ATP → 2-Amino-4-hydroxy-6-hydroxymethyl-7,8-dihydropteridine diphosphate + AMP + proton | cytosol | 2.7.6.3 | 1105281.3.1365.peg | -
Meso-diaminopimelate D-dehydrogenase | meso-2,6-Diaminoheptanedioate + Water + Nicotinamide adenine dinucleotide phosphate ⇌ proton + L-2-Amino-6-oxopimelate + Nicotinamide adenine dinucleotide phosphate - reduced + Ammonium | cytosol | 1.4.1.16 | WP_017646791.1 or WP_000200433.1 | -
Dihydroneopterin triphosphate pyrophosphatase | 7,8-dihydroneopterin 3-triphosphate(4-) + Water → Dihydroneopterin monophosphate + proton + Diphosphate | cytosol | 3.6.1.- | - | -
Dihydroneopterin monophosphate dephosphorylase | Dihydroneopterin monophosphate + Water → Dihydroneopterin + hydrogenphosphate | cytosol | 3.6.1.- | - | -
5-Formethyltetrahydrofolate Cyclo-Ligase | 5-formyltetrahydrofolate(2-) + ATP → ADP + 5,10-Methenyltetrahydrofolate + hydrogenphosphate | cytosol | 6.3.3.2 | WP_000412417.1 or SAG0098_RS118200 | -
GTP 7, 8-8, 9-Dihydrolase | GTP + Water → Formamidopyrimidine nucleoside triphosphate | cytosol | 3.5.4.16 | SAG0098_RS112520 | -
Formamidopyrimidine Nucleoside Triphosphate 7, 8-8, 9-Dihydrolase | Formamidopyrimidine nucleoside triphosphate + Water → 2,5-Diaminopyrimidine nucleoside triphosphate + Formate + proton | cytosol | 3.5.4.16 | SAG0098_RS112520 | -
GTP 7, 8-8, 9-Dihydrolase | 2,5-Diaminopyrimidine nucleoside triphosphate → 2,5-Diamino-6-(5-triphosphoryl-3,4-trihydroxy-2-oxopentyl)- amino-4-oxopyrimidine | cytosol | 3.5.4.16 | SAG0098_RS112520 | -
2-Amino-4-Hydroxy-6- (Erythro-1, 2, 3-Trihydroxypropyl) Dihydropteridine Triphosphate 7, 8-8, 9-Dihydrolase | 7,8-dihydroneopterin 3-triphosphate(4-) + Water → 2,5-Diamino-6-(5-triphosphoryl-3,4-trihydroxy-2-oxopentyl)- amino-4-oxopyrimidine | cytosol | 3.5.4.16 | SAG0098_RS112520 | -